A KEGG organism pathway
Organism: Sphingopyxis sp. BSN-002 (Prokaryotes > Bacteria > Alphaproteobacteria > Sphingopyxis) (part 4 of 7)
The steps and any description are KEGG's general ones. This genome's genes are matched to them by orthology.

Reaction sequence 58 (genes listed for only part of it)
(4) 3-Hydroxyglutaryl-[acp] methyl ester <=> Enoylglutaryl-[acp] methyl ester. 3-Hydroxyglutaryl-[acp] methyl ester <=> Enoylglutaryl-[acp] methyl ester + H2O (R10117, EC 4.2.1.59). Catalysed by 3-hydroxyacyl-[acyl-carrier-protein] dehydratase: fabZ.
(5) Enoylglutaryl-[acp] methyl ester <=> Glutaryl-[acp] methyl ester. Enoylglutaryl-[acp] methyl ester + NADPH + H+ <=> Glutaryl-[acp] methyl ester + NADP+ (R10118, EC 1.3.1.10). Catalysed by enoyl-[acyl-carrier protein] reductase I: fabI.
(6) Glutaryl-[acp] methyl ester <=> 3-Ketopimeloyl-[acp] methyl ester. Glutaryl-[acp] methyl ester + Malonyl-[acyl-carrier protein] <=> 3-Ketopimeloyl-[acp] methyl ester + CO2 + Acyl-carrier protein (R10119, EC 2.3.1.179). Catalysed by 3-oxoacyl-[acyl-carrier-protein] synthase II: fabF.
(7) 3-Ketopimeloyl-[acp] methyl ester <=> 3-Hydroxypimeloyl-[acp] methyl ester. 3-Ketopimeloyl-[acp] methyl ester + NADPH + H+ <=> 3-Hydroxypimeloyl-[acp] methyl ester + NADP+ (R10120, EC 1.1.1.100). Catalysed by 3-oxoacyl-[acyl-carrier protein] reductase: L7H23_03435, fabG, L7H23_09760, L7H23_10975, L7H23_11235, L7H23_13345, L7H23_14005, L7H23_14885, L7H23_16380.
(8) 3-Hydroxypimeloyl-[acp] methyl ester <=> Enoylpimeloyl-[acp] methyl ester. 3-Hydroxypimeloyl-[acp] methyl ester <=> Enoylpimeloyl-[acp] methyl ester + H2O (R10121, EC 4.2.1.59). Catalysed by 3-hydroxyacyl-[acyl-carrier-protein] dehydratase: fabZ.
(9) Enoylpimeloyl-[acp] methyl ester <=> Pimeloyl-[acyl-carrier protein] methyl ester. Enoylpimeloyl-[acp] methyl ester + NADPH + H+ <=> Pimeloyl-[acyl-carrier protein] methyl ester + NADP+ (R10122, EC 1.3.1.10). Catalysed by enoyl-[acyl-carrier protein] reductase I: fabI.
(10) Pimeloyl-[acyl-carrier protein] methyl ester <=> Pimeloyl-[acyl-carrier protein]. Reaction R09725. No gene is listed for this step.

Reaction sequence 59 (genes listed for only part of it)
(1) L-Glutamyl-tRNA(Glu) <=> (S)-4-Amino-5-oxopentanoate. Reaction R04109. No gene is listed for this step.
(2) (S)-4-Amino-5-oxopentanoate <=> 5-Aminolevulinate. Reaction R02272 (L7H23_03080, L7H23_03330), as in step 3 of reaction sequence 50.
(3) 5-Aminolevulinate <=> Porphobilinogen. Reaction R00036 (hemB), as in step 4 of reaction sequence 50.
(4) Porphobilinogen <=> Hydroxymethylbilane. Reaction R00084 (hemC), as in step 5 of reaction sequence 50.
(5) Hydroxymethylbilane <=> Uroporphyrinogen III. Reaction R03165 (L7H23_10810), as in step 6 of reaction sequence 50.
(6) Uroporphyrinogen III <=> Precorrin 2. 2 S-Adenosyl-L-methionine + Uroporphyrinogen III <=> 2 S-Adenosyl-L-homocysteine + Precorrin 2 (R03194, EC 2.1.1.107). Catalysed by uroporphyrin-III C-methyltransferase / precorrin-2 dehydrogenase / sirohydrochlorin ferrochelatase: L7H23_14690; uroporphyrin-III C-methyltransferase: cobA (L7H23_03960).
(7) Precorrin 2 <=> Sirohydrochlorin. Precorrin 2 + NAD+ <=> Sirohydrochlorin + NADH + H+ (R03947, EC 1.3.1.76). Catalysed by uroporphyrin-III C-methyltransferase / precorrin-2 dehydrogenase / sirohydrochlorin ferrochelatase: L7H23_14690.
(8) Sirohydrochlorin <=> Siroheme. Siroheme + 2 H+ <=> Fe2+ + Sirohydrochlorin (R02864, EC 4.99.1.4). Catalysed by uroporphyrin-III C-methyltransferase / precorrin-2 dehydrogenase / sirohydrochlorin ferrochelatase: L7H23_14690.

Reaction sequence 60 (genes listed for only part of it)
(1) GTP <=> Formamidopyrimidine nucleoside triphosphate. Reaction R00428 (folE), as in step 1 of reaction sequence 48.
(2) Formamidopyrimidine nucleoside triphosphate <=> 2,5-Diaminopyrimidine nucleoside triphosphate. Reaction R05046 (folE), as in step 2 of reaction sequence 48.
(3) 2,5-Diaminopyrimidine nucleoside triphosphate <=> 2,5-Diamino-6-(5'-triphosphoryl-3',4'-trihydroxy-2'-oxopentyl)-amino-4-oxopyrimidine. Reaction R05048 (folE), as in step 3 of reaction sequence 48.
(4) 2,5-Diamino-6-(5'-triphosphoryl-3',4'-trihydroxy-2'-oxopentyl)-amino-4-oxopyrimidine <=> 7,8-Dihydroneopterin 3'-triphosphate. Reaction R04639 (folE), as in step 4 of reaction sequence 48.
(5) 7,8-Dihydroneopterin 3'-triphosphate <=> 6-Carboxy-5,6,7,8-tetrahydropterin. Reaction R09959. No gene is listed for this step.
(6) 6-Carboxy-5,6,7,8-tetrahydropterin <=> 7-Carboxy-7-carbaguanine. 6-Carboxy-5,6,7,8-tetrahydropterin <=> 7-Carboxy-7-carbaguanine + Ammonia (R10002, EC 4.3.99.3). Catalysed by 7-carboxy-7-deazaguanine synthase: queE (L7H23_00570).
(7) 7-Carboxy-7-carbaguanine <=> 7-Cyano-7-carbaguanine. 2 ATP + Ammonia + 7-Carboxy-7-carbaguanine <=> 2 AMP + 2 Diphosphate + 7-Cyano-7-carbaguanine (R09978, EC 6.3.4.20). Catalysed by 7-cyano-7-deazaguanine synthase: queC (L7H23_00565).
(8) 7-Cyano-7-carbaguanine <=> 7-Aminomethyl-7-carbaguanine. 7-Aminomethyl-7-carbaguanine + 2 NADP+ <=> 7-Cyano-7-carbaguanine + 2 NADPH + 2 H+ (R07605, EC 1.7.1.13). Catalysed by 7-cyano-7-deazaguanine reductase: queF (L7H23_08500).

Reaction sequence 61 (genes listed for only part of it)
(1) Glycine <=> L-Serine. 5,10-Methylenetetrahydrofolate + Glycine + H2O <=> Tetrahydrofolate + L-Serine (R00945, EC 2.1.2.1). Catalysed by glycine hydroxymethyltransferase: L7H23_18275.
(2) L-Serine <=> Hydroxypyruvate. Reaction R00588. No gene is listed for this step.
(3) Hydroxypyruvate <=> D-Glycerate. D-Glycerate + NAD+ <=> Hydroxypyruvate + NADH + H+ (R01388, EC 1.1.1.26). Catalysed by glyoxylate reductase: L7H23_03930.
(4) D-Glycerate <=> 2-Phospho-D-glycerate. D-Glycerate + ATP <=> 2-Phospho-D-glycerate + ADP (R08572, EC 2.7.1.165). Catalysed by glycerate 2-kinase: L7H23_09835.
(5) 2-Phospho-D-glycerate <=> Phosphoenolpyruvate. Reaction R00658 (eno), as in step 2 of reaction sequence 9.
(6) Phosphoenolpyruvate <=> Oxaloacetate. Orthophosphate + Oxaloacetate <=> H2O + Phosphoenolpyruvate + CO2 (R00345, EC 4.1.1.31). Catalysed by phosphoenolpyruvate carboxylase: ppc (L7H23_11760).
(7) Oxaloacetate <=> (S)-Malate. Reaction R00342 (mdh), as in step 10 of reaction sequence 3.
(8) (S)-Malate <=> L-Malyl-CoA. Reaction R01256. No gene is listed for this step.
(9) L-Malyl-CoA <=> Glyoxylate. Reaction R00473. No gene is listed for this step.
(10) Glyoxylate <=> Glycine. Reaction R00588. No gene is listed for this step.

Reaction sequence 62
(1) L-Glutamine <=> Carbamoyl phosphate. 2 ATP + L-Glutamine + HCO3- + H2O <=> 2 ADP + Orthophosphate + L-Glutamate + Carbamoyl phosphate (R00575, EC 6.3.5.5). Catalysed by carbamoyl-phosphate synthase large subunit: carB (L7H23_16525); carbamoyl-phosphate synthase small subunit: carA (L7H23_16515).
(2) Carbamoyl phosphate <=> N-Carbamoyl-L-aspartate. Carbamoyl phosphate + L-Aspartate <=> Orthophosphate + N-Carbamoyl-L-aspartate (R01397, EC 2.1.3.2). Catalysed by aspartate carbamoyltransferase catalytic subunit: L7H23_04515.
(3) N-Carbamoyl-L-aspartate <=> (S)-Dihydroorotate. (S)-Dihydroorotate + H2O <=> N-Carbamoyl-L-aspartate (R01993, EC 3.5.2.3). Catalysed by dihydroorotase: L7H23_04520, pyrC (L7H23_16905).
(4) (S)-Dihydroorotate <=> Orotate. (S)-Dihydroorotate + Quinone <=> Orotate + Hydroquinone (R01868, EC 1.3.5.2). Catalysed by dihydroorotate dehydrogenase: L7H23_17370.
(5) Orotate + 5-Phospho-alpha-D-ribose 1-diphosphate <=> Orotidine 5'-phosphate. Orotidine 5'-phosphate + Diphosphate <=> Orotate + 5-Phospho-alpha-D-ribose 1-diphosphate (R01870, EC 2.4.2.10). Catalysed by orotate phosphoribosyltransferase: pyrE (L7H23_17095).
(6) Orotidine 5'-phosphate <=> UMP. Orotidine 5'-phosphate <=> UMP + CO2 (R00965, EC 4.1.1.23). Catalysed by orotidine-5'-phosphate decarboxylase: pyrF (L7H23_01870).

Reaction sequence 63 (genes listed for only part of it)
(1) Chorismate <=> 4-Hydroxybenzoate. Reaction R01302. No gene is listed for this step.
(2) 4-Hydroxybenzoate + all-trans-Polyprenyl diphosphate <=> 4-Hydroxy-3-polyprenylbenzoate. all-trans-Polyprenyl diphosphate + 4-Hydroxybenzoate <=> 4-Hydroxy-3-polyprenylbenzoate + Diphosphate (R05000, EC 2.5.1.39). Catalysed by 4-hydroxybenzoate polyprenyltransferase: ubiA (L7H23_08960).
(3) 4-Hydroxy-3-polyprenylbenzoate <=> 2-Polyprenylphenol. Reaction R04985. No gene is listed for this step.
(4) 2-Polyprenylphenol <=> 2-Polyprenyl-6-hydroxyphenol. Reaction R08768. No gene is listed for this step.
(5) 2-Polyprenyl-6-hydroxyphenol <=> 2-Polyprenyl-6-methoxyphenol. 2-Polyprenyl-6-hydroxyphenol + S-Adenosyl-L-methionine <=> 2-Polyprenyl-6-methoxyphenol + S-Adenosyl-L-homocysteine (R08769, EC 2.1.1.222). Catalysed by 2-polyprenyl-6-hydroxyphenyl methylase / 3-demethylubiquinone-9 3-methyltransferase: ubiG (L7H23_06620).
(6) 2-Polyprenyl-6-methoxyphenol <=> 2-Methoxy-6-all-trans-polyprenyl-1,4-benzoquinol. 2-Polyprenyl-6-methoxyphenol + Oxygen <=> 2-Methoxy-6-all-trans-polyprenyl-1,4-benzoquinol + H2O (R12658, EC 1.14.13.-). Catalysed by 2-octaprenyl-6-methoxyphenol hydroxylase: L7H23_09480.
(7) 2-Methoxy-6-all-trans-polyprenyl-1,4-benzoquinol <=> 5-Methoxy-2-methyl-3-(all-trans-polyprenyl)benzene-1,4-diol. S-Adenosyl-L-methionine + 2-Methoxy-6-all-trans-polyprenyl-1,4-benzoquinol <=> S-Adenosyl-L-homocysteine + 5-Methoxy-2-methyl-3-(all-trans-polyprenyl)benzene-1,4-diol (R09737, EC 2.1.1.201). Catalysed by demethylmenaquinone methyltransferase / 2-methoxy-6-polyprenyl-1,4-benzoquinol methylase: L7H23_09210.
(8) 5-Methoxy-2-methyl-3-(all-trans-polyprenyl)benzene-1,4-diol <=> 3-Demethylubiquinol. 5-Methoxy-2-methyl-3-(all-trans-polyprenyl)benzene-1,4-diol + Reduced acceptor + Oxygen <=> 3-Demethylubiquinol + Acceptor + H2O (R12067, EC 1.14.99.60). Catalysed by 3-demethoxyubiquinol 3-hydroxylase: L7H23_14430.
(9) 3-Demethylubiquinol <=> Ubiquinol. S-Adenosyl-L-methionine + 3-Demethylubiquinol <=> S-Adenosyl-L-homocysteine + Ubiquinol (R12657, EC 2.1.1.64). Catalysed by 2-polyprenyl-6-hydroxyphenyl methylase / 3-demethylubiquinone-9 3-methyltransferase: ubiG.

Reaction sequence 64 (genes listed for only part of it)
(1) Sulfur-carrier protein <=> Adenylyl-[sulfur-carrier protein]. Reaction R07459. No gene is listed for this step.
(2) Adenylyl-[sulfur-carrier protein] <=> Thiocarboxy-[sulfur-carrier protein]. Reaction R07461. No gene is listed for this step.
(3) New starting compound: L-Tyrosine <=> Iminoglycine. Reaction R10246. No gene is listed for this step.
(4) 1-Deoxy-D-xylulose 5-phosphate + Iminoglycine + Thiocarboxy-[sulfur-carrier protein] <=> 2-[(2R,5Z)-2-Carboxy-4-methylthiazol-5(2H)-ylidene]ethyl phosphate. 1-Deoxy-D-xylulose 5-phosphate + Iminoglycine + Thiocarboxy-[sulfur-carrier protein] <=> 2-[(2R,5Z)-2-Carboxy-4-methylthiazol-5(2H)-ylidene]ethyl phosphate + Sulfur-carrier protein + 2 H2O (R10247, EC 2.8.1.10). Catalysed by thiazole synthase: L7H23_16855.
(5) 2-[(2R,5Z)-2-Carboxy-4-methylthiazol-5(2H)-ylidene]ethyl phosphate <=> 2-(2-Carboxy-4-methylthiazol-5-yl)ethyl phosphate. Reaction R09977. No gene is listed for this step.
(6) New starting compound: Aminoimidazole ribotide <=> 4-Amino-2-methyl-5-(phosphooxymethyl)pyrimidine. Aminoimidazole ribotide + S-Adenosyl-L-methionine <=> 4-Amino-2-methyl-5-(phosphooxymethyl)pyrimidine + 5'-Deoxyadenosine + L-Methionine + Formate + CO (R03472, EC 4.1.99.17). Catalysed by phosphomethylpyrimidine synthase: thiC (L7H23_12110).
(7) 4-Amino-2-methyl-5-(phosphooxymethyl)pyrimidine <=> 4-Amino-5-hydroxymethyl-2-methylpyrimidine diphosphate. ATP + 4-Amino-2-methyl-5-(phosphooxymethyl)pyrimidine <=> ADP + 4-Amino-5-hydroxymethyl-2-methylpyrimidine diphosphate (R04509, EC 2.7.4.7). Catalysed by hydroxymethylpyrimidine/phosphomethylpyrimidine kinase: thiD (L7H23_00315).
(8) 4-Amino-5-hydroxymethyl-2-methylpyrimidine diphosphate + 2-(2-Carboxy-4-methylthiazol-5-yl)ethyl phosphate <=> Thiamin monophosphate. 4-Amino-5-hydroxymethyl-2-methylpyrimidine diphosphate + 2-(2-Carboxy-4-methylthiazol-5-yl)ethyl phosphate <=> Thiamin monophosphate + Diphosphate + CO2 (R10712, EC 2.5.1.3). Catalysed by thiamine-phosphate pyrophosphorylase: thiE (L7H23_00820), L7H23_10045.
(9) Thiamin monophosphate <=> Thiamin diphosphate. ATP + Thiamin monophosphate <=> ADP + Thiamin diphosphate (R00617, EC 2.7.4.16). Catalysed by thiamine-monophosphate kinase: thiL (L7H23_17690).

Reaction sequence 65 (genes listed for only part of it)
(1) D-Erythrose 4-phosphate <=> 4-Phospho-D-erythronate. Reaction R01825. No gene is listed for this step.
(2) 4-Phospho-D-erythronate <=> 2-Oxo-3-hydroxy-4-phosphobutanoate. Reaction R04210. No gene is listed for this step.
(3) 2-Oxo-3-hydroxy-4-phosphobutanoate <=> O-Phospho-4-hydroxy-L-threonine. O-Phospho-4-hydroxy-L-threonine + 2-Oxoglutarate <=> 2-Oxo-3-hydroxy-4-phosphobutanoate + L-Glutamate (R05085, EC 2.6.1.52). Catalysed by phosphoserine aminotransferase: L7H23_16040.
(4) O-Phospho-4-hydroxy-L-threonine <=> 2-Amino-3-oxo-4-phosphonooxybutyrate. O-Phospho-4-hydroxy-L-threonine + NAD+ <=> 2-Amino-3-oxo-4-phosphonooxybutyrate + NADH + H+ (R05681, EC 1.1.1.262). Catalysed by 4-hydroxythreonine-4-phosphate dehydrogenase: pdxA (L7H23_05135).
(5) 2-Amino-3-oxo-4-phosphonooxybutyrate <=> 3-Amino-2-oxopropyl phosphate. 2-Amino-3-oxo-4-phosphonooxybutyrate <=> 3-Amino-2-oxopropyl phosphate + CO2 (R07406, EC 1.1.1.262). Catalysed by 4-hydroxythreonine-4-phosphate dehydrogenase: pdxA.
(6) 3-Amino-2-oxopropyl phosphate <=> Pyridoxine phosphate. 3-Amino-2-oxopropyl phosphate + 1-Deoxy-D-xylulose 5-phosphate <=> Pyridoxine phosphate + Orthophosphate + 2 H2O (R05838, EC 2.6.99.2). Catalysed by pyridoxine 5-phosphate synthase: L7H23_17090.
(7) Pyridoxine phosphate <=> Pyridoxal phosphate. Pyridoxine phosphate + Oxygen <=> Hydrogen peroxide + Pyridoxal phosphate (R00278, EC 1.4.3.5). Catalysed by pyridoxamine 5'-phosphate oxidase: pdxH (L7H23_17265).

Reaction sequence 66 (genes listed for only part of it)
(1) UDP <=> dUDP. Reaction R02018 (L7H23_14855, L7H23_14845), as in step 7 of reaction sequence 8.
(2) dUDP <=> dUTP. Reaction R02331 (ndk), as in step 8 of reaction sequence 8.
(3) dUTP <=> dUMP. Reaction R02100. No gene is listed for this step.
(4) dUMP <=> dTMP. dUMP + 5,10-Methylenetetrahydrofolate <=> Dihydrofolate + dTMP (R02101, EC 2.1.1.45). Catalysed by thymidylate synthase: thyA (L7H23_00715).
(5) dTMP <=> dTDP. ATP + dTMP <=> ADP + dTDP (R02094, EC 2.7.4.9). Catalysed by dTMP kinase: tmk (L7H23_01495).
(6) dTDP <=> dTTP. ATP + dTDP <=> ADP + dTTP (R02093, EC 2.7.4.6). Catalysed by nucleoside-diphosphate kinase: ndk.

Reaction sequence 67 (genes listed for only part of it)
(1) L-Tryptophan <=> L-Formylkynurenine. L-Tryptophan + Oxygen <=> L-Formylkynurenine (R00678, EC 1.13.11.11). Catalysed by tryptophan 2,3-dioxygenase: L7H23_13735.
(2) L-Formylkynurenine <=> L-Kynurenine. Reaction R01959. No gene is listed for this step.
(3) L-Kynurenine <=> 3-Hydroxy-L-kynurenine. Reaction R01960. No gene is listed for this step.
(4) 3-Hydroxy-L-kynurenine <=> 3-Hydroxyanthranilate. 3-Hydroxy-L-kynurenine + H2O <=> 3-Hydroxyanthranilate + L-Alanine (R02668, EC 3.7.1.3). Catalysed by kynureninase: L7H23_13730.
(5) 3-Hydroxyanthranilate <=> 2-Amino-3-carboxymuconate semialdehyde. Reaction R02665. No gene is listed for this step.
(6) 2-Amino-3-carboxymuconate semialdehyde <=> Quinolinate. Quinolinate + H2O <=> 2-Amino-3-carboxymuconate semialdehyde (R04293). Non-enzymatic.
(7) Quinolinate <=> Nicotinate D-ribonucleotide. Reaction R03348 (nadC), as in step 3 of reaction sequence 20.
(8) Nicotinate D-ribonucleotide <=> Deamino-NAD+. Reaction R03005 (L7H23_14460, L7H23_07905), as in step 4 of reaction sequence 20.
(9) Deamino-NAD+ <=> NAD+. Reaction R00189 (L7H23_10290), as in step 5 of reaction sequence 20.

Reaction sequence 68 (genes listed for only part of it)
(1) Oxaloacetate + Propanoyl-CoA <=> 2-Methylcitrate. Reaction R00931. No gene is listed for this step.
(2) 2-Methylcitrate <=> 2-Methyl-trans-aconitate. Reaction R11263. No gene is listed for this step.
(3) 2-Methyl-trans-aconitate <=> (Z)-But-2-ene-1,2,3-tricarboxylate. Reaction R11264. No gene is listed for this step.
(4) (Z)-But-2-ene-1,2,3-tricarboxylate <=> (2S,3R)-3-Hydroxybutane-1,2,3-tricarboxylate. (2S,3R)-3-Hydroxybutane-1,2,3-tricarboxylate <=> (Z)-But-2-ene-1,2,3-tricarboxylate + H2O (R04425, EC 4.2.1.99). Catalysed by aconitate hydratase A / 2-methylisocitrate dehydratase: acnA.
(5) (2S,3R)-3-Hydroxybutane-1,2,3-tricarboxylate <=> Succinate. (2S,3R)-3-Hydroxybutane-1,2,3-tricarboxylate <=> Pyruvate + Succinate (R00409, EC 4.1.3.30). Catalysed by isocitrate/methylisocitrate lyase: L7H23_00205.
(6) Succinate <=> Fumarate. Reaction R02164 (sdhA, L7H23_07510, sdhC, sdhD), as in step 8 of reaction sequence 3.
(7) Fumarate <=> (S)-Malate. Reaction R01082 (L7H23_13580, fumC), as in step 9 of reaction sequence 3.
(8) (S)-Malate <=> Oxaloacetate. Reaction R00342 (mdh), as in step 10 of reaction sequence 3.

Reaction sequence 69 (genes listed for only part of it)
(1) D-Glucuronate <=> D-Fructuronate (R01482, EC 5.3.1.12). Catalysed by glucuronate isomerase: uxaC (L7H23_11625).
(2) D-Fructuronate <=> D-Mannonate. D-Mannonate + NAD+ <=> D-Fructuronate + NADH + H+ (R02454, EC 1.1.1.57). Catalysed by fructuronate reductase: L7H23_11630.
(3) D-Mannonate <=> 2-Dehydro-3-deoxy-D-gluconate. Reaction R05606. No gene is listed for this step.
(4) 2-Dehydro-3-deoxy-D-gluconate <=> 2-Dehydro-3-deoxy-6-phospho-D-gluconate. ATP + 2-Dehydro-3-deoxy-D-gluconate <=> ADP + 2-Dehydro-3-deoxy-6-phospho-D-gluconate (R01541, EC 2.7.1.45). Catalysed by 2-dehydro-3-deoxygluconokinase: L7H23_11570.
(5) 2-Dehydro-3-deoxy-6-phospho-D-gluconate <=> Pyruvate + D-Glyceraldehyde 3-phosphate. 2-Dehydro-3-deoxy-6-phospho-D-gluconate <=> D-Glyceraldehyde 3-phosphate + Pyruvate (R05605, EC 4.1.2.14). Catalysed by 2-dehydro-3-deoxyphosphogluconate aldolase / (4S)-4-hydroxy-2-oxoglutarate aldolase: eda (L7H23_14625).

Reaction sequence 70 (genes listed for only part of it)
(1) L-Tyrosine <=> 3-(4-Hydroxyphenyl)pyruvate. L-Tyrosine + 2-Oxoglutarate <=> 3-(4-Hydroxyphenyl)pyruvate + L-Glutamate (R00734, EC 2.6.1.1, 2.6.1.9). Catalysed by aspartate aminotransferase: L7H23_13630; histidinol-phosphate aminotransferase: hisC.
(2) 3-(4-Hydroxyphenyl)pyruvate <=> Homogentisate. 3-(4-Hydroxyphenyl)pyruvate + Oxygen <=> Homogentisate + CO2 (R02521, EC 1.13.11.27). Catalysed by 4-hydroxyphenylpyruvate dioxygenase: hppD (L7H23_08315).
(3) Homogentisate <=> 4-Maleylacetoacetate. Reaction R02519. No gene is listed for this step.
(4) 4-Maleylacetoacetate <=> 4-Fumarylacetoacetate (R03181, EC 5.2.1.2). Catalysed by maleylacetoacetate isomerase: maiA (L7H23_00410).
(5) 4-Fumarylacetoacetate <=> Acetoacetate + Fumarate. Acetoacetate + Fumarate <=> 4-Fumarylacetoacetate + H2O (R01364, EC 3.7.1.2). Catalysed by fumarylacetoacetate (FAA) hydrolase: L7H23_03045.

Reaction sequence 71
(1) Sulfate <=> Adenylyl sulfate. ATP + Sulfate <=> Diphosphate + Adenylyl sulfate (R00529, EC 2.7.7.4). Catalysed by bifunctional enzyme CysN/CysC: cysN (L7H23_02050); sulfate adenylyltransferase subunit 2: cysD (L7H23_02055).
(2) Adenylyl sulfate <=> 3'-Phosphoadenylyl sulfate. ATP + Adenylyl sulfate <=> ADP + 3'-Phosphoadenylyl sulfate (R00509, EC 2.7.1.25). Catalysed by bifunctional enzyme CysN/CysC: cysN.
(3) 3'-Phosphoadenylyl sulfate <=> Sulfite. Thioredoxin + 3'-Phosphoadenylyl sulfate <=> Thioredoxin disulfide + Sulfite + Adenosine 3',5'-bisphosphate (R02021, EC 1.8.4.8). Catalysed by phosphoadenosine phosphosulfate reductase: L7H23_03980.
(4) Sulfite <=> Hydrogen sulfide. Hydrogen sulfide + 3 NADP+ + 3 H2O <=> Sulfite + 3 NADPH + 3 H+ (R00858, EC 1.8.1.2). Catalysed by sulfite reductase (NADPH) hemoprotein beta-component: L7H23_03970.

Reaction sequence 72 (genes listed for only part of it)
(1) D-Galacturonate <=> D-Tagaturonate (R01983, EC 5.3.1.12). Catalysed by glucuronate isomerase: uxaC.
(2) D-Tagaturonate <=> D-Altronate. Reaction R02555. No gene is listed for this step.
(3) D-Altronate <=> 2-Dehydro-3-deoxy-D-gluconate. D-Altronate <=> 2-Dehydro-3-deoxy-D-gluconate + H2O (R01540, EC 4.2.1.7). Catalysed by altronate hydrolase: L7H23_11605.
(4) 2-Dehydro-3-deoxy-D-gluconate <=> 2-Dehydro-3-deoxy-6-phospho-D-gluconate. Reaction R01541 (L7H23_11570), as in step 4 of reaction sequence 69.
(5) 2-Dehydro-3-deoxy-6-phospho-D-gluconate <=> Pyruvate + D-Glyceraldehyde 3-phosphate. Reaction R05605 (eda), as in step 5 of reaction sequence 69.

Reaction sequence 73 (genes listed for only part of it)
(1) AMP <=> IMP. Reaction R00181. No gene is listed for this step.
(2) IMP <=> Inosine. IMP + H2O <=> Inosine + Orthophosphate (R01126, EC 3.1.3.5). Catalysed by 5'/3'-nucleotidase: surE (L7H23_17615).
(3) From the substrate of step 1: AMP <=> Adenosine. AMP + H2O <=> Adenosine + Orthophosphate (R00183, EC 3.1.3.5). Catalysed by 5'/3'-nucleotidase: surE.
(4) Adenosine <=> Inosine. Adenosine + H2O <=> Inosine + Ammonia (R01560, EC 3.5.4.4). Catalysed by purine-nucleoside/S-methyl-5'-thioadenosine phosphorylase / adenosine deaminase: pgeF (L7H23_15865).
(5) Inosine <=> Hypoxanthine. Inosine + Orthophosphate <=> Hypoxanthine + alpha-D-Ribose 1-phosphate (R01863, EC 2.4.2.1). Catalysed by purine-nucleoside/S-methyl-5'-thioadenosine phosphorylase / adenosine deaminase: pgeF.
(6) Hypoxanthine <=> Xanthine. Reaction R01768 or R01769. No gene is listed for this step.
(7) Xanthine <=> Urate. Reaction R02103 or R02107. No gene is listed for this step.

Reaction sequence 74
(1) Chorismate <=> Prephenate (R01715, EC 5.4.99.5). Catalysed by chorismate mutase: L7H23_18365.
(2) Prephenate <=> Phenylpyruvate. Prephenate <=> Phenylpyruvate + H2O + CO2 (R01373, EC 4.2.1.51). Catalysed by prephenate dehydratase: L7H23_16065.
(3) Phenylpyruvate <=> L-Phenylalanine. L-Phenylalanine + 2-Oxoglutarate <=> Phenylpyruvate + L-Glutamate (R00694, EC 2.6.1.1, 2.6.1.9). Catalysed by aspartate aminotransferase: L7H23_13630; histidinol-phosphate aminotransferase: hisC.

Reaction sequence 75 (genes listed for only part of it)
(1) L-Methionine <=> S-Adenosyl-L-methionine. Orthophosphate + Diphosphate + S-Adenosyl-L-methionine <=> ATP + L-Methionine + H2O (R00177, EC 2.5.1.6). Catalysed by S-adenosylmethionine synthetase: metK (L7H23_08120).
(2) S-Adenosyl-L-methionine <=> S-Adenosyl-L-homocysteine. S-Adenosyl-L-methionine + DNA cytosine <=> S-Adenosyl-L-homocysteine + 5-Methylcytosine in DNA (R04858, EC 2.1.1.37). Catalysed by DNA (cytosine-5)-methyltransferase 1: dcm (L7H23_12705), L7H23_14730.
(3) S-Adenosyl-L-homocysteine <=> L-Homocysteine. S-Adenosyl-L-homocysteine + H2O <=> Adenosine + L-Homocysteine (R00192, EC 3.13.2.1). Catalysed by adenosylhomocysteinase: ahcY (L7H23_13370).
(4) L-Serine + L-Homocysteine <=> L-Cystathionine. Reaction R01290. No gene is listed for this step.

Reaction sequence 76 (genes listed for only part of it)
(1) Tetrahydrofolate <=> 5,10-Methylenetetrahydrofolate. Reaction R00945 (L7H23_18275), as in step 1 of reaction sequence 61.
(2) 5,10-Methylenetetrahydrofolate <=> 5,10-Methenyltetrahydrofolate. 5,10-Methylenetetrahydrofolate + NADP+ <=> 5,10-Methenyltetrahydrofolate + NADPH (R01220, EC 1.5.1.5). Catalysed by methylenetetrahydrofolate dehydrogenase (NADP+) / methenyltetrahydrofolate cyclohydrolase: folD (L7H23_11850).
(3) 5,10-Methenyltetrahydrofolate <=> 10-Formyltetrahydrofolate. 5,10-Methenyltetrahydrofolate + H2O <=> 10-Formyltetrahydrofolate + H+ (R01655, EC 3.5.4.9). Catalysed by methylenetetrahydrofolate dehydrogenase (NADP+) / methenyltetrahydrofolate cyclohydrolase: folD.
(4) 10-Formyltetrahydrofolate <=> Tetrahydrofolate. Reaction R00943. No gene is listed for this step.

Reaction sequence 77 (genes listed for only part of it)
(1) L-Valine <=> 3-Methyl-2-oxobutanoic acid. Reaction R01214 (L7H23_02295, L7H23_06980), as in step 5 of reaction sequence 5.
(2) 3-Methyl-2-oxobutanoic acid <=> 2-Dehydropantoate. 5,10-Methylenetetrahydrofolate + 3-Methyl-2-oxobutanoic acid + H2O <=> Tetrahydrofolate + 2-Dehydropantoate (R01226, EC 2.1.2.11). Catalysed by 3-methyl-2-oxobutanoate hydroxymethyltransferase: panB (L7H23_07325).
(3) 2-Dehydropantoate <=> (R)-Pantoate. Reaction R02472. No gene is listed for this step.
(4) New starting compound: L-Aspartate <=> beta-Alanine. Reaction R00489. No gene is listed for this step.
(5) (R)-Pantoate + beta-Alanine <=> Pantothenate. ATP + (R)-Pantoate + beta-Alanine <=> AMP + Diphosphate + Pantothenate (R02473, EC 6.3.2.1). Catalysed by pantoate--beta-alanine ligase: panC (L7H23_10230).

Reaction sequence 78 (genes listed for only part of it)
(1) Pyruvate <=> (R)-2-Methylmalate. Reaction R07399. No gene is listed for this step.
(2) (R)-2-Methylmalate <=> 2-Methylmaleate. (R)-2-Methylmalate <=> 2-Methylmaleate + H2O (R03896, EC 4.2.1.35). Catalysed by 3-isopropylmalate/(R)-2-methylmalate dehydratase large subunit: leuC; 3-isopropylmalate/(R)-2-methylmalate dehydratase small subunit: leuD.
(3) 2-Methylmaleate <=> D-erythro-3-Methylmalate. 2-Methylmaleate + H2O <=> D-erythro-3-Methylmalate (R03898, EC 4.2.1.35). Catalysed by 3-isopropylmalate/(R)-2-methylmalate dehydratase large subunit: leuC; 3-isopropylmalate/(R)-2-methylmalate dehydratase small subunit: leuD.
(4) D-erythro-3-Methylmalate <=> 2-Oxobutanoate. 2-Oxobutanoate + CO2 + NADH + H+ <=> D-erythro-3-Methylmalate + NAD+ (R00994, EC 1.1.1.85). Catalysed by 3-isopropylmalate dehydrogenase: leuB.

Reaction sequence 79 (genes listed for only part of it)
(1) L-Arginine <=> N2-Succinyl-L-arginine. Succinyl-CoA + L-Arginine <=> CoA + N2-Succinyl-L-arginine (R00832, EC 2.3.1.109). Catalysed by arginine N-succinyltransferase: L7H23_06245.
(2) N2-Succinyl-L-arginine <=> N2-Succinyl-L-ornithine. N2-Succinyl-L-arginine + 2 H2O <=> N2-Succinyl-L-ornithine + CO2 + 2 Ammonia (R04189, EC 3.5.3.23). Catalysed by succinylarginine dihydrolase: L7H23_06250.
(3) N2-Succinyl-L-ornithine <=> N-Succinyl-L-glutamate 5-semialdehyde. Reaction R04217. No gene is listed for this step.
(4) N-Succinyl-L-glutamate 5-semialdehyde <=> N-Succinyl-L-glutamate. N-Succinyl-L-glutamate 5-semialdehyde + NAD+ + H2O <=> N-Succinyl-L-glutamate + NADH + H+ (R05049, EC 1.2.1.71). Catalysed by succinylglutamic semialdehyde dehydrogenase: astD (L7H23_03955).
(5) N-Succinyl-L-glutamate <=> L-Glutamate. Reaction R00411. No gene is listed for this step.

Reaction sequence 80 (genes listed for only part of it)
(1) 5-(2-Hydroxyethyl)-4-methylthiazole <=> 4-Methyl-5-(2-phosphooxyethyl)thiazole. Reaction R04448. No gene is listed for this step.
(2) New starting compound: 4-Amino-5-hydroxymethyl-2-methylpyrimidine <=> 4-Amino-2-methyl-5-(phosphooxymethyl)pyrimidine. ATP + 4-Amino-5-hydroxymethyl-2-methylpyrimidine <=> ADP + 4-Amino-2-methyl-5-(phosphooxymethyl)pyrimidine (R03471, EC 2.7.1.49). Catalysed by hydroxymethylpyrimidine/phosphomethylpyrimidine kinase: thiD.
(3) 4-Amino-2-methyl-5-(phosphooxymethyl)pyrimidine <=> 4-Amino-5-hydroxymethyl-2-methylpyrimidine diphosphate. Reaction R04509 (thiD), as in step 7 of reaction sequence 64.
(4) 4-Amino-5-hydroxymethyl-2-methylpyrimidine diphosphate + 4-Methyl-5-(2-phosphooxyethyl)thiazole <=> Thiamin monophosphate. 4-Amino-5-hydroxymethyl-2-methylpyrimidine diphosphate + 4-Methyl-5-(2-phosphooxyethyl)thiazole <=> Diphosphate + Thiamin monophosphate (R03223, EC 2.5.1.3). Catalysed by thiamine-phosphate pyrophosphorylase: thiE, L7H23_10045.

Reaction sequence 81 (genes listed for only part of it)
(1) Dimethylallyl diphosphate + Isopentenyl diphosphate <=> Geranyl diphosphate. Dimethylallyl diphosphate + Isopentenyl diphosphate <=> Diphosphate + Geranyl diphosphate (R01658, EC 2.5.1.1). Catalysed by farnesyl diphosphate synthase: L7H23_07245.
(2) Geranyl diphosphate + Isopentenyl diphosphate <=> trans,trans-Farnesyl diphosphate. Geranyl diphosphate + Isopentenyl diphosphate <=> Diphosphate + trans,trans-Farnesyl diphosphate (R02003, EC 2.5.1.10). Catalysed by farnesyl diphosphate synthase: L7H23_07245.
(3) trans,trans-Farnesyl diphosphate + Isopentenyl diphosphate <=> Geranylgeranyl diphosphate. Reaction R02061. No gene is listed for this step.

Reaction sequence 82 (genes listed for only part of it)
(1) L-Arginine <=> Agmatine. Reaction R00566. No gene is listed for this step.
(2) Agmatine <=> Putrescine. Reaction R01157. No gene is listed for this step.
(3) New starting compound: S-Adenosyl-L-methionine <=> S-Adenosylmethioninamine. S-Adenosyl-L-methionine + H+ <=> S-Adenosylmethioninamine + CO2 (R00178, EC 4.1.1.50). Catalysed by S-adenosylmethionine decarboxylase: speD (L7H23_01630).
(4) S-Adenosylmethioninamine + Putrescine <=> Spermidine. S-Adenosylmethioninamine + Putrescine <=> 5'-Methylthioadenosine + Spermidine (R01920, EC 2.5.1.16). Catalysed by spermidine synthase: L7H23_01620.

Reaction sequence 83 (genes listed for only part of it)
(1) GMP <=> Guanosine. GMP + H2O <=> Guanosine + Orthophosphate (R01227, EC 3.1.3.5). Catalysed by 5'/3'-nucleotidase: surE.
(2) Guanosine <=> Guanine. Guanosine + Orthophosphate <=> Guanine + alpha-D-Ribose 1-phosphate (R02147, EC 2.4.2.1). Catalysed by purine-nucleoside/S-methyl-5'-thioadenosine phosphorylase / adenosine deaminase: pgeF.
(3) Guanine <=> Xanthine. Reaction R01676. No gene is listed for this step.
(4) Xanthine <=> Urate. Reaction R02103 or R02107. No gene is listed for this step.

Reaction sequence 84 (genes listed for only part of it)
(1) UDP-N-acetyl-alpha-D-glucosamine <=> UDP-N-acetyl-2-amino-2-deoxy-D-glucuronate. UDP-N-acetyl-alpha-D-glucosamine + 2 NAD+ + H2O <=> UDP-N-acetyl-2-amino-2-deoxy-D-glucuronate + 2 NADH + 2 H+ (R00421, EC 1.1.1.136). Catalysed by UDP-N-acetyl-D-glucosamine/UDP-N-acetyl-D-galactosamine dehydrogenase: tviB (L7H23_03845).
(2) UDP-N-acetyl-2-amino-2-deoxy-D-glucuronate <=> UDP-N-acetyl-D-galactosaminuronic acid. Reaction R08706. No gene is listed for this step.
(3) From the substrate of step 1: UDP-N-acetyl-alpha-D-glucosamine <=> UDP-N-acetyl-D-galactosamine. Reaction R00418. No gene is listed for this step.
(4) UDP-N-acetyl-D-galactosamine <=> UDP-N-acetyl-D-galactosaminuronic acid. UDP-N-acetyl-D-galactosamine + 2 NAD+ + H2O <=> UDP-N-acetyl-D-galactosaminuronic acid + 2 NADH + 2 H+ (R06894, EC 1.1.1.-). Catalysed by UDP-N-acetyl-D-glucosamine/UDP-N-acetyl-D-galactosamine dehydrogenase: tviB.

Reaction sequence 85 (genes listed for only part of it)
(1) S,S-Dimethyl-beta-propiothetin <=> 3-(Methylthio)propanoate. Reaction R10333. No gene is listed for this step.
(2) 3-(Methylthio)propanoate <=> 3-(Methylthio)propanoyl-CoA. ATP + 3-(Methylthio)propanoate + CoA <=> AMP + Diphosphate + 3-(Methylthio)propanoyl-CoA (R10820, EC 6.2.1.44). Catalysed by 3-(methylthio)propionyl---CoA ligase: L7H23_04230, L7H23_05645, L7H23_18010.
(3) 3-(Methylthio)propanoyl-CoA <=> 3-(Methylthio)acryloyl-CoA. 3-(Methylthio)propanoyl-CoA + Acceptor <=> 3-(Methylthio)acryloyl-CoA + Reduced acceptor (R11130, EC 1.3.99.41). Catalysed by 3-(methylsulfanyl)propanoyl-CoA dehydrogenase: L7H23_02135, L7H23_14865.
(4) 3-(Methylthio)acryloyl-CoA <=> Methanethiol + Acetaldehyde. Reaction R10936. No gene is listed for this step.

Reaction sequence 86 (genes listed for only part of it)
(1) 1,6-Anhydro-N-acetyl-beta-muramate <=> N-Acetylmuramic acid 6-phosphate. Reaction R12755. No gene is listed for this step.
(2) N-Acetylmuramic acid 6-phosphate <=> N-Acetylmuramate. Reaction R11785. No gene is listed for this step.
(3) N-Acetylmuramate <=> N-Acetylmuramic acid alpha-1-phosphate. N-Acetylmuramate + ATP <=> N-Acetylmuramic acid alpha-1-phosphate + ADP (R11024, EC 2.7.1.221). Catalysed by N-acetylmuramate 1-kinase: L7H23_13395.
(4) N-Acetylmuramic acid alpha-1-phosphate <=> UDP-N-acetylmuramate. N-Acetylmuramic acid alpha-1-phosphate + UTP <=> UDP-N-acetylmuramate + Diphosphate (R11025, EC 2.7.7.99). Catalysed by N-acetyl-alpha-D-muramate 1-phosphate uridylyltransferase: L7H23_13400.

Further reactions
- (25R)-3alpha,7alpha,12alpha-Trihydroxy-5beta-cholestan-26-oyl-CoA <=> (25S)-3alpha,7alpha,12alpha-Trihydroxy-5beta-cholestan-26-oyl-CoA (R08734, EC 5.1.99.4). Catalysed by alpha-methylacyl-CoA racemase: L7H23_02270.
- (25R)-3alpha,7alpha-Dihydroxy-5beta-cholestanoyl-CoA <=> (25S)-3alpha,7alpha-Dihydroxy-5beta-cholestanoyl-CoA (R08739, EC 5.1.99.4). Catalysed by alpha-methylacyl-CoA racemase: L7H23_02270.
- 2-Hydroxymuconate <=> gamma-Oxalocrotonate (R03966, EC 5.3.2.6). Catalysed by 4-oxalocrotonate tautomerase: L7H23_06485.
- 2-Hydroxy-2,4-pentadienoate <=> 4-Hydroxy-2-oxopentanoate. 2-Hydroxy-2,4-pentadienoate + H2O <=> 4-Hydroxy-2-oxopentanoate (R02601, EC 4.2.1.80). Catalysed by 2-keto-4-pentenoate hydratase: L7H23_05675, L7H23_11615.

The pathway described above: Metabolic pathways - Sphingopyxis sp. BSN-002
KEGG pathway spbs01100
